Pseudomonas_E_qingdaonensis_S29_bc29_testmultiplegenomes (TheMEMOLab/SalmonMicrobialGenomeAtlas_SMGA): Beta-alanine metabolism
Organism: an organism or community that the file does not name
4 reactions and 15 genes.

- 4-Aminobutanal + Water + Nicotinamide adenine dinucleotide => 4-Aminobutanoate + 2 proton + Nicotinamide adenine dinucleotide - reduced in the cytosol. Aminobutyraldehyde Dehydrogenase (EC 1.2.1.-, 1.2.1.19, 1.2.1.3), encoded by (Pseudomonas_E_qingdaonensis_S29_bc29__testmultiplegenomes.RAST.CDS.2421 or Pseudomonas_E_qingdaonensis_S29_bc29__testmultiplegenomes.RAST.CDS.5025 or Pseudomonas_E_qingdaonensis_S29_bc29__testmultiplegenomes.RAST.CDS.5648 or Pseudomonas_E_qingdaonensis_S29_bc29__testmultiplegenomes.RAST.CDS.5649 or Pseudomonas_E_qingdaonensis_S29_bc29__testmultiplegenomes.RAST.CDS.2860 or Pseudomonas_E_qingdaonensis_S29_bc29__testmultiplegenomes.RAST.CDS.1011 or Pseudomonas_E_qingdaonensis_S29_bc29__testmultiplegenomes.RAST.CDS.5226 or Pseudomonas_E_qingdaonensis_S29_bc29__testmultiplegenomes.RAST.CDS.3241 or Pseudomonas_E_qingdaonensis_S29_bc29__testmultiplegenomes.RAST.CDS.1775 or Pseudomonas_E_qingdaonensis_S29_bc29__testmultiplegenomes.RAST.CDS.5647) or (Pseudomonas_E_qingdaonensis_S29_bc29__testmultiplegenomes.RAST.CDS.3436 or Pseudomonas_E_qingdaonensis_S29_bc29__testmultiplegenomes.RAST.CDS.3368 or Pseudomonas_E_qingdaonensis_S29_bc29__testmultiplegenomes.RAST.CDS.3433).
- 4-Aminobutanal + Water + Nicotinamide adenine dinucleotide phosphate <=> 4-Aminobutanoate + 2 proton + Nicotinamide adenine dinucleotide phosphate - reduced in the cytosol. 4-Aminobutyraldehyde:nad[c]+ oxidoreductase, encoded by Pseudomonas_E_qingdaonensis_S29_bc29__testmultiplegenomes.RAST.CDS.5649 or Pseudomonas_E_qingdaonensis_S29_bc29__testmultiplegenomes.RAST.CDS.2860 or Pseudomonas_E_qingdaonensis_S29_bc29__testmultiplegenomes.RAST.CDS.2421 or Pseudomonas_E_qingdaonensis_S29_bc29__testmultiplegenomes.RAST.CDS.5025 or Pseudomonas_E_qingdaonensis_S29_bc29__testmultiplegenomes.RAST.CDS.5648 or Pseudomonas_E_qingdaonensis_S29_bc29__testmultiplegenomes.RAST.CDS.5226 or Pseudomonas_E_qingdaonensis_S29_bc29__testmultiplegenomes.RAST.CDS.3241 or Pseudomonas_E_qingdaonensis_S29_bc29__testmultiplegenomes.RAST.CDS.1775 or Pseudomonas_E_qingdaonensis_S29_bc29__testmultiplegenomes.RAST.CDS.5647 or Pseudomonas_E_qingdaonensis_S29_bc29__testmultiplegenomes.RAST.CDS.1011.
- beta-Aminopropion aldehyde + Water + Nicotinamide adenine dinucleotide => beta-alanine + 2 proton + Nicotinamide adenine dinucleotide - reduced in the cytosol. Beta-Aminopropion Aldehyde:NAD+ Oxidoreductase, encoded by Pseudomonas_E_qingdaonensis_S29_bc29__testmultiplegenomes.RAST.CDS.3241 or Pseudomonas_E_qingdaonensis_S29_bc29__testmultiplegenomes.RAST.CDS.5226 or Pseudomonas_E_qingdaonensis_S29_bc29__testmultiplegenomes.RAST.CDS.5647 or Pseudomonas_E_qingdaonensis_S29_bc29__testmultiplegenomes.RAST.CDS.1775 or Pseudomonas_E_qingdaonensis_S29_bc29__testmultiplegenomes.RAST.CDS.1011 or Pseudomonas_E_qingdaonensis_S29_bc29__testmultiplegenomes.RAST.CDS.2860 or Pseudomonas_E_qingdaonensis_S29_bc29__testmultiplegenomes.RAST.CDS.5649 or Pseudomonas_E_qingdaonensis_S29_bc29__testmultiplegenomes.RAST.CDS.2421 or Pseudomonas_E_qingdaonensis_S29_bc29__testmultiplegenomes.RAST.CDS.5648 or Pseudomonas_E_qingdaonensis_S29_bc29__testmultiplegenomes.RAST.CDS.5025.
- beta-alanine + Pyruvate <=> L-alanine + 3-oxopropanoate in the cytosol. B-alanine-pyruvate aminotransferase (EC 2.6.1.18), encoded by Pseudomonas_E_qingdaonensis_S29_bc29__testmultiplegenomes.RAST.CDS.4013 or Pseudomonas_E_qingdaonensis_S29_bc29__testmultiplegenomes.RAST.CDS.5165.

Genes: Pseudomonas_E_qingdaonensis_S29_bc29__testmultiplegenomes.RAST.CDS.2421, Pseudomonas_E_qingdaonensis_S29_bc29__testmultiplegenomes.RAST.CDS.5025, Pseudomonas_E_qingdaonensis_S29_bc29__testmultiplegenomes.RAST.CDS.5648, Pseudomonas_E_qingdaonensis_S29_bc29__testmultiplegenomes.RAST.CDS.5649, Pseudomonas_E_qingdaonensis_S29_bc29__testmultiplegenomes.RAST.CDS.2860, Pseudomonas_E_qingdaonensis_S29_bc29__testmultiplegenomes.RAST.CDS.1011, Pseudomonas_E_qingdaonensis_S29_bc29__testmultiplegenomes.RAST.CDS.5226, Pseudomonas_E_qingdaonensis_S29_bc29__testmultiplegenomes.RAST.CDS.3241, Pseudomonas_E_qingdaonensis_S29_bc29__testmultiplegenomes.RAST.CDS.1775, Pseudomonas_E_qingdaonensis_S29_bc29__testmultiplegenomes.RAST.CDS.5647, Pseudomonas_E_qingdaonensis_S29_bc29__testmultiplegenomes.RAST.CDS.3436, Pseudomonas_E_qingdaonensis_S29_bc29__testmultiplegenomes.RAST.CDS.3368, Pseudomonas_E_qingdaonensis_S29_bc29__testmultiplegenomes.RAST.CDS.3433, Pseudomonas_E_qingdaonensis_S29_bc29__testmultiplegenomes.RAST.CDS.4013, Pseudomonas_E_qingdaonensis_S29_bc29__testmultiplegenomes.RAST.CDS.5165